One subsystem of Staphylococcus_aureus_subsp._aureus_MSSA476_SEED_model (yw595/SEED), a genome-scale metabolic model of Staphylococcus aureus subsp. aureus MSSA476: 33 reactions and 12 genes.

1. (3R)-3-Hydroxybutanoyl-[acyl-carrier-protein] hydro-lyase, EC 2.3.1.85
   (R)-3-Hydroxydecanoyl-[acyl-carrier protein] <-> H2O + (2E)-Decenoyl-[acp]  (cytosol)
   Genes: peg.1979

2. Decanoyl-[acyl-carrier protein]:malonyl-CoA, EC 1.3.1.9
   NADH + H+ + (2E)-Decenoyl-[acp] -> NAD + Decanoyl-ACP  (cytosol)
   Genes: peg.874

3. Decanoyl-[acyl-carrier protein]:malonyl-[acyl-carrier-protein], EC 2.3.1.41
   H+ + Decanoyl-ACP + Malonyl-acyl-carrierprotein- -> CO2 + 3-oxododecanoyl-acp + ACP  (cytosol)
   Genes: peg.847 and peg.847 and peg.848

4. (3R)-3-Hydroxydodecanoyl-[acyl-carrier-protein]:NADP+ oxidoreductase, EC 1.1.1.100
   NADP + D-3-Hydroxydodecanoyl-[acp] <-> NADPH + H+ + 3-oxododecanoyl-acp  (cytosol)
   Genes: peg.1158

5. acetyl-CoA:[acyl-carrier-protein] S-acetyltransferase, EC 2.3.1.180
   Acetyl-CoA + ACP <-> CoA + Acetyl-ACP  (cytosol)
   Genes: peg.847 and peg.847 and peg.848

6. Acyl-[acyl-carrier-protein]:malonyl-[acyl-carrier-protein], EC 2.3.1.41
   H+ + Malonyl-acyl-carrierprotein- + Acetyl-ACP -> CO2 + Acetoacetyl-ACP + ACP  (cytosol)
   Genes: peg.847 and peg.847 and peg.848

7. (3R)-3-Hydroxybutanoyl-[acyl-carrier protein]:NADP+ oxidoreductase, EC 1.1.1.100
   NADP + (R)-3-Hydroxybutanoyl-[acyl-carrier protein] <-> NADPH + H+ + Acetoacetyl-ACP  (cytosol)
   Genes: peg.1158

8. CoA:apo-[acyl-carrier-protein] pantetheinephosphotransferase, EC 2.7.8.-, 2.7.8.7
   CoA + apo-ACP <-> Adenosine 3-5-bisphosphate + ACP  (cytosol)
   Genes: peg.1952

9. malonyl-ACP:[acyl-carrier-protein] transferase, EC 2.3.1.39
   Malonyl-CoA + ACP <-> CoA + Malonyl-acyl-carrierprotein-  (cytosol)
   Genes: peg.1157

10. butyryl-[acyl-carrier protein]:malonyl-[acyl-carrier-protein], EC 2.3.1.41
   H+ + Butyryl-ACP + Malonyl-acyl-carrierprotein- -> CO2 + 3-Oxohexanoyl-[acp] + ACP  (cytosol)
   Genes: peg.847 and peg.847 and peg.848

11. (3R)-3-Hydroxyhexanoyl-[acyl-carrier-protein]:NADP+ oxidoreductase, EC 1.1.1.100
   NADP + D-3-Hydroxyhexanoyl-[acp] <-> NADPH + H+ + 3-Oxohexanoyl-[acp]  (cytosol)
   Genes: peg.1158

12. Tetradecanoyl-[acyl-carrier protein]:malonyl-[acyl-carrier-protein], EC 2.3.1.41
   H+ + Myristoyl-ACP + Malonyl-acyl-carrierprotein- -> CO2 + 3-oxohexadecanoyl-acp + ACP  (cytosol)
   Genes: peg.847 and peg.847 and peg.848

13. (3R)-3-Hydroxypalmitoyl-[acyl-carrier-protein]:NADP+ oxidoreductase, EC 1.1.1.100
   NADP + R-3-hydroxypalmitoyl-acyl-carrierprotein- <-> NADPH + H+ + 3-oxohexadecanoyl-acp  (cytosol)
   Genes: peg.1158

14. hexanoyl-[acyl-carrier protein]:malonyl-[acyl-carrier-protein], EC 2.3.1.41
   H+ + Hexanoyl-ACP + Malonyl-acyl-carrierprotein- -> CO2 + 3-oxooctanoyl-acp + ACP  (cytosol)
   Genes: peg.847 and peg.847 and peg.848

15. (3R)-3-Hydroxyoctanoyl-[acyl-carrier-protein]:NADP+ oxidoreductase, EC 1.1.1.100
   NADP + (R)-3-Hydroxyoctanoyl-[acyl-carrier protein] <-> NADPH + H+ + 3-oxooctanoyl-acp  (cytosol)
   Genes: peg.1158

16. dodecanoyl-[acyl-carrier-protein]:malonyl-[acyl-carrier-protein], EC 2.3.1.41
   H+ + Dodecanoyl-ACP + Malonyl-acyl-carrierprotein- -> CO2 + 3-oxotetradecanoyl-acp + ACP  (cytosol)
   Genes: peg.847 and peg.847 and peg.848

17. (3R)-3-Hydroxytetradecanoyl-[acyl-carrier-protein]:NADP+, EC 1.1.1.100
   NADP + HMA <-> NADPH + H+ + 3-oxotetradecanoyl-acp  (cytosol)
   Genes: peg.1158

18. Octanoyl-[acyl-carrier protein]:malonyl-[acyl-carrier-protein], EC 2.3.1.41
   H+ + Octanoyl-ACP + Malonyl-acyl-carrierprotein- -> CO2 + 3-oxodecanoyl-acp + ACP  (cytosol)
   Genes: peg.847 and peg.847 and peg.848

19. (3R)-3-Hydroxydecanoyl-[acyl-carrier-protein]:NADP+ oxidoreductase, EC 1.1.1.100
   NADP + (R)-3-Hydroxydecanoyl-[acyl-carrier protein] <-> NADPH + H+ + 3-oxodecanoyl-acp  (cytosol)
   Genes: peg.1158

20. (3R)-3-Hydroxybutanoyl-[acyl-carrier-protein] hydro-lyase, EC 2.3.1.85
   D-3-Hydroxyhexanoyl-[acp] <-> H2O + (2E)-Hexenoyl-[acp]  (cytosol)
   Genes: peg.1979

21. Hexanoyl-[acyl-carrier protein]:malonyl-CoA, EC 1.3.1.9
   NADH + H+ + (2E)-Hexenoyl-[acp] -> NAD + Hexanoyl-ACP  (cytosol)
   Genes: peg.874

22. (3R)-3-Hydroxypalmitoyl-[acyl-carrier-protein] hydro-lyase, EC 2.3.1.85
   HMA <-> H2O + (2E)-Tetradecenoyl-[acp]  (cytosol)
   Genes: peg.1979

23. Tetradecanoyl-[acyl-carrier protein]:malonyl-CoA, EC 1.3.1.9
   NADH + H+ + (2E)-Tetradecenoyl-[acp] -> NAD + Myristoyl-ACP  (cytosol)
   Genes: peg.874

24. (3R)-3-Hydroxybutanoyl-[acyl-carrier-protein] hydro-lyase, EC 2.3.1.85
   (R)-3-Hydroxyoctanoyl-[acyl-carrier protein] <-> H2O + (2E)-Octenoyl-[acp]  (cytosol)
   Genes: peg.1979

25. Octanoyl-[acyl-carrier protein]:malonyl-CoA, EC 1.3.1.9
   NADH + H+ + (2E)-Octenoyl-[acp] -> NAD + Octanoyl-ACP  (cytosol)
   Genes: peg.874

26. (3R)-3-Hydroxypalmitoyl-[acyl-carrier-protein] hydro-lyase, EC 2.3.1.85
   R-3-hydroxypalmitoyl-acyl-carrierprotein- <-> H2O + (2E)-Hexadecenoyl-[acp]  (cytosol)
   Genes: peg.1979

27. Hexadecanoyl-[acyl-carrier protein]:malonyl-CoA, EC 1.3.1.9
   NADH + H+ + (2E)-Hexadecenoyl-[acp] -> NAD + hexadecanoyl-acp  (cytosol)
   Genes: peg.874

28. (3R)-3-Hydroxybutanoyl-[acyl-carrier-protein] hydro-lyase, EC 4.2.1.58
   (R)-3-Hydroxybutanoyl-[acyl-carrier protein] <-> H2O + But-2-enoyl-[acyl-carrier protein]  (cytosol)
   Genes: peg.1979

29. Butyryl-[acyl-carrier protein]:malonyl-CoA, EC 1.3.1.9
   NADH + H+ + But-2-enoyl-[acyl-carrier protein] -> NAD + Butyryl-ACP  (cytosol)
   Genes: peg.874

30. (3R)-3-Hydroxybutanoyl-[acyl-carrier-protein] hydro-lyase, EC 2.3.1.85
   D-3-Hydroxydodecanoyl-[acp] <-> H2O + (2E)-Dodecenoyl-[acp]  (cytosol)
   Genes: peg.1979

31. Dodecanoyl-[acyl-carrier protein]:malonyl-CoA, EC 1.3.1.9
   NADH + H+ + (2E)-Dodecenoyl-[acp] -> NAD + Dodecanoyl-ACP  (cytosol)
   Genes: peg.874

32. Acetyl-CoA:carbon-dioxide ligase (ADP-forming), EC 6.4.1.2
   Acetyl-CoA + Carboxybiotin-carboxyl-carrier protein <-> Malonyl-CoA + Holo-[carboxylase]  (cytosol)
   Genes: peg.1613 and peg.1614 and peg.1613

33. biotin-carboxyl-carrier-protein:carbon-dioxide ligase (ADP-forming), EC 6.3.4.14
   ATP + H2CO3 + Holo-[carboxylase] <-> ADP + Phosphate + H+ + Carboxybiotin-carboxyl-carrier protein  (cytosol)
   Genes: peg.1451 and peg.1452 and peg.1451 and peg.1384

Subsystem: Fatty Acid Biosynthesis FASII